Glyoxylate and dicarboxylate metabolism in Bacteroides graminisolvens DSM 19988
Subsystem of AGORA 1.03 Bacteroides graminisolvens DSM 19988, a genome-scale metabolic model of Bacteroides graminisolvens DSM 19988. It holds 4 reactions and 3 genes.

- glyoxylate + H+ + NADH → glycolate + NAD+ in the cytosol. Glycolate dehydrogenase (NAD) (EC 1.1.1.26, 1.1.1.29, 1.1.1.79), encoded by (g.207058.CDS.3129 and g.207058.CDS.3129) or g.207058.CDS.3129.
- glyoxylate + H+ + NADPH → glycolate + NADP+ in the cytosol. Glycolate Dehydrogenase (NADP) (EC 1.1.1.79), encoded by g.207058.CDS.3129 and g.207058.CDS.3129.
- H+ + (S)-lactaldehyde + NADH ⇌ (S)-propane-1,2-diol + NAD+ in the cytosol. lacaldehyde reductase (S-propane-1,2-diol forming) (EC 1.1.1.77), encoded by g.207058.CDS.2203 or g.207058.CDS.2203.
- 2-phosphonatoglycolate(3-) + H2O → glycolate + phosphate in the cytosol. Phosphoglycolate Phosphatase (EC 3.1.3.18), encoded by g.207058.CDS.457.

Genes: g.207058.CDS.3129, g.207058.CDS.2203, g.207058.CDS.457